The Consensus Genome-Scale Metabolic Model of Yeast (hongzhonglu/digital_cell_course): Glycine, serine and threonine metabolism
Organism: Saccharomyces cerevisiae S288C
22 reactions and 19 genes.

reaction | equation | compartment | EC | gene rule | PMID
aspartate kinase | ATP + L-aspartate → 4-phospho-L-aspartate + ADP | cytoplasm | 2.7.2.4 | HOM3 | 9315655
aspartate-semialdehyde dehydrogenase | 4-phospho-L-aspartate + H+ + NADPH → L-aspartate 4-semialdehyde + NADP(+) + phosphate | cytoplasm | 1.2.1.11 | HOM2 | 2570346
homoserine dehydrogenase (NADH) | H+ + L-aspartate 4-semialdehyde + NADH → L-homoserine + NAD | cytoplasm | 1.1.1.3 | HOM6 | 8500624, 11341914
homoserine kinase | ATP + L-homoserine → ADP + H+ + O-phospho-L-homoserine | cytoplasm | 2.7.1.39 | THR1 | 8973190
threonine synthase | H2O + O-phospho-L-homoserine → L-threonine + phosphate | cytoplasm | 4.2.3.1 | THR4 | 8082795
L-threonine deaminase | L-threonine → 2-oxobutanoate + ammonium | cytoplasm | 4.3.1.17, 4.3.1.19 | CHA1 | 1628804
threonine aldolase | L-threonine → acetaldehyde + L-glycine | cytoplasm | 4.1.2.48 | GLY1 | 9151955
glycine hydroxymethyltransferase | L-serine + THF ⇌ 5,10-methylenetetrahydrofolate + H2O + L-glycine | cytoplasm | 2.1.2.1 | SHM2 | 8852837
glycine C-acetyltransferase | CoA + L-2-amino-3-oxobutanoate → acetyl-CoA + L-glycine | cytoplasm | - | - | 3086094
glycine hydroxymethyltransferase | L-serine + THF ⇌ 5,10-methylenetetrahydrofolate + H2O + L-glycine | mitochondrion | 2.1.2.1 | SHM1 | 22672422, 8852837
glycine cleavage system | L-glycine + NAD + THF → 5,10-methylenetetrahydrofolate + ammonium + CO2 + NADH | mitochondrion | 1.4.4.2, 1.8.1.4, 2.1.2.10 | GCV3 and GCV1 and LPD1 and GCV2 | -
glycine-cleavage complex (lipoamide) | dihydrolipoamide + NAD → H+ + lipoamide + NADH | mitochondrion | 1.2.4.2, 1.4.4.2, 1.8.1.4, 2.1.2.10, 2.3.1.61 | (GCV3 and GCV1 and LPD1 and GCV2) or (KGD2 and LPD1 and KGD1) | -
L-allo-threonine aldolase | L-allothreonine → acetaldehyde + L-glycine | cytoplasm | 4.1.2.48 | GLY1 | 9151955
phosphoglycerate dehydrogenase | 3-phosphonato-D-glycerate(3-) + NAD → 3-phospho-hydroxypyruvate + H+ + NADH | cytoplasm | 1.1.1.399, 1.1.1.95 | SER3 or SER33 | 12525494
phosphoserine transaminase | 3-phospho-hydroxypyruvate + L-glutamate → 2-oxoglutarate + 3-phospho-serine | cytoplasm | 2.6.1.52 | SER1 | 8017107
phosphoglycerate dehydrogenase | NAD + 2-hydroxyglutarate ⇌ 2-oxoglutarate + H+ + NADH | cytoplasm | 1.1.1.95 | SER33 or SER3 | -
phosphoserine phosphatase (L-serine) | 3-phospho-serine + H2O → L-serine + phosphate | cytoplasm | 3.1.3.3 | SER2 | 1326413
L-serine deaminase | L-serine → ammonium + pyruvate | cytoplasm | 4.3.1.17, 4.3.1.19 | CHA1 | 2194168
L-2-amino-3-oxobutanoate decarboxylation (spontaneous) | H+ + L-2-amino-3-oxobutanoate → aminoacetone + CO2 | cytoplasm | - | - | -
Aminoacetone:oxygen oxidoreductase(deaminating)(flavin-containing) | aminoacetone + H2O + oxygen → ammonium + hydrogen peroxide + methylglyoxal | cytoplasm | - | - | 3086094
acid phosphatase / phosphotransferase | H2O + O-phospho-L-threonine → L-threonine + phosphate | cytoplasm | 3.1.3.- | - | -
D-O-Phosphoserine phosphohydrolase | H2O + O-phosphonatooxy-D-serine(2-) ⇌ phosphate + D-Serine | cytoplasm | 3.1.3.3 | - | -